One subsystem of bin1_SPAdes_re-assembly_contigs.fa_assembly.RAST.mdl (vicru93/Community-scale-metabolic-modelling-in-AD), a genome-scale metabolic model of an organism or community that the file does not name: 4 reactions.
The model file names no subsystems; reactions are grouped by the subsystem or pathway that their identifiers have in BiGG, VMH, KEGG or MetaCyc, so a group may be only a fragment of its pathway.

- (2S)-2,3-bis{[(3R,7R,11R)-3,7,11,15-tetramethylhexadecyl]oxy}propyl phosphate + CTP => 5'-O-[({[(2S)-2,3-bis{[(3R,7R,11R)-3,7,11,15-tetramethylhexadecyl]oxy}propoxy]phosphinato}oxy)phosphinato]cytidine + PPi in the cytosol. rxn44084_c0 (EC 2.7.7.67), no gene assigned.
- L-Serine + 5'-O-[({[(2S)-2,3-bis{[(3R,7R,11R)-3,7,11,15-tetramethylhexadecyl]oxy}propoxy]phosphinato}oxy)phosphinato]cytidine => CMP + H+ + (2S,8S,13R,17R,21R)-2-azaniumyl-13,17,21,25-tetramethyl-5-oxido-8-{[(3R,7R,11R)-3,7,11,15-tetramethylhexadecyl]oxy}-4,6,10-trioxa-5-phosphahexacosan-1-oate 5-oxide in the cytosol. rxn41413_c0 (EC 2.7.8.38), no gene assigned.
- H+ + (2S,8S,13R,17R,21R)-2-azaniumyl-13,17,21,25-tetramethyl-5-oxido-8-{[(3R,7R,11R)-3,7,11,15-tetramethylhexadecyl]oxy}-4,6,10-trioxa-5-phosphahexacosan-1-oate 5-oxide => CO2 + 2,3-O-phytanyl-sn-glycero-1-phosphoethanolamine in the cytosol. rxn45998_c0, no gene assigned.
- H+ + (2S,8S,12E,16E,20E)-2-azaniumyl-13,17,21,25-tetramethyl-5-oxido-8-{[(2E,6E,10E)-3,7,11,15-tetramethylhexadeca-2,6,10,14-tetraen-1-yl]oxy}-4,6,10-trioxa-5-phosphahexacosa-12,16,20,24-tetraen-1-oate 5-oxide => CO2 + 2,3-bis-O-geranylgeranyl-sn-glycero-1-phosphoethanolamine in the cytosol. archaetidylserine decarboxylase, no gene assigned.

Subsystem: archaetidylserine and archaetidylethanolamine biosynthesis